filtered-Reactions.tbl (DriesClose/Validation-PaRMMoSaHN): poly(ribitol phosphate) wall teichoic acid biosynthesis I (B. subtilis)
Organism: an organism or community that the file does not name
3 reactions and 1 gene.

1. UDP-N-acetyl-D-glucosamine 2-epimerase, EC 5.1.3.14
   H2O + UDP-N-acetylglucosamine -> UDP + N-Acetyl-D-mannosamine  (cytosol)
   Genes: KMAKEL_05485

2. UDP-N-acetyl-D-glucosamine 2-epimerase, EC 5.1.3.14
   UDP-N-acetylglucosamine <-> UDP-N-acetyl-D-mannosamine  (cytosol)
   Genes: KMAKEL_05485

3. N-acetyl-D-mannosamine N-acetylmannosaminohydrolase, EC 5.1.3.14
   H2O + UDP-N-acetyl-D-mannosamine -> UDP + N-Acetyl-D-mannosamine  (cytosol)
   Genes: KMAKEL_05485